One subsystem of 40324.967 (emmamglass/ProbioticsAndWomensHealth), a genome-scale metabolic model of Stenotrophomonas maltophilia: 17 reactions and 16 genes.
The model file names no subsystems; reactions are grouped by the subsystem or pathway that their identifiers have in BiGG, VMH, KEGG or MetaCyc, so a group may be only a fragment of its pathway.
Gene identifiers with a prefix, such as smt:Smal_4006, appear to be sequence matches in KEGG and can belong to other species.

reaction | equation | compartment | EC | gene rule | PMID
Gtp 8,9-Hydrolase | H2O + GTP -> Formamidopyrimidine nucleoside triphosphate + H+ | cytosol | 3.5.4.16 | smt:Smal_4006 | -
Formamidopyrimidine Nucleoside Triphosphate Amidohydrolase | H2O + Formamidopyrimidine nucleoside triphosphate <-> 2,5-Diaminopyrimidine nucleoside triphosphate + Formate + H+ | cytosol | 3.5.4.16 | smt:Smal_4006 | -
2,5-Diaminopyrimidine Nucleoside Triphosphate Mutase | 2,5-Diaminopyrimidine nucleoside triphosphate <-> 2,5-Diamino-6-(5'-triphosphoryl-3',4'-trihydroxy-2'-oxopentyl)- amino-4-oxopyrimidine | cytosol | 3.5.4.16 | smt:Smal_4006 | -
2-Amino-4-Hydroxy-6-(Erythro-1,2,3-Trihydroxypropyl) Dihydropteridine Triphosphate Hydrolase | 2,5-Diamino-6-(5'-triphosphoryl-3',4'-trihydroxy-2'-oxopentyl)- amino-4-oxopyrimidine -> H2O + 7,8-Dihydroneopterin 3'-triphosphate | cytosol | 3.5.4.16 | smt:Smal_4006 | -
2-Amino-4-Hydroxy-6-(Erythro-1,2,3-Trihydroxypropyl) Dihydropteridine Triphosphate Lyase | 7,8-Dihydroneopterin 3'-triphosphate <-> Triphosphate + 6-Pyruvoyltetrahydropterin | cytosol | 4.2.3.12 | sml:Smlt0601 | -
7,8-Dihydroneopterin 3'-Triphosphate Acetaldehyde-Lyase (6-Carboxy-5,6,7,8-Tetrahydropterin And Triphosphate-Forming) | H2O + 7,8-Dihydroneopterin 3'-triphosphate <-> 2-amino-4-oxo-3,4,5,6,7,8-hexahydropteridine-6-carboxylate + Acetaldehyde + H+ + Triphosphate | cytosol | 4.1.2.50 | sml:Smlt0601 | -
6-Lactoyl-5,6,7,8-tetrahydropterin:NADP+ 2'-oxidoreductase | 6-Lactoyl-5,6,7,8-tetrahydropterin + NADP <-> NADPH + H+ + 6-Pyruvoyltetrahydropterin | cytosol | 1.1.1.153, 1.1.1.220 | hoh:Hoch_4302 | -
2-Amino-4-Hydroxy-6-(Erythro-1,2,3-Trihydroxypropyl) Dihydropteridine Triphosphate Phosphohydrolase (Alkaline Optimum) | 3 H2O + 7,8-Dihydroneopterin 3'-triphosphate -> Dihydroneopterin + 3 Phosphate + 2 H+ | cytosol | 3.1.3.1 | sml:Smlt1754 or bba:Bd3653 or smz:SMD_3044 | -
Dihydroneopterin Aldolase | Dihydroneopterin <-> Glycolaldehyde + 6-hydroxymethyl dihydropterin | cytosol | 4.1.2.25 | sml:Smlt0447 | -
2-amino-4-hydroxy-6-hydroxymethyldihydropteridine diphosphokinase | 6-hydroxymethyl dihydropterin + ATP <-> 2-Amino-4-hydroxy-6-hydroxymethyl-7-8-dihydropteridinediphosphate + AMP + 2 H+ | cytosol | 2.7.6.3 | buj:BurJV3_1564 or sten:CCR98_17820 | -
(2-amino-4-hydroxy-7,8-dihydropteridin-6-yl)methyl-diphosphate:4-aminobenzoate 2-amino-4-hydroxydihydropteridine-6-methenyltransferase | ABEE + 2-Amino-4-hydroxy-6-hydroxymethyl-7-8-dihydropteridinediphosphate -> PPi + Dihydropteroate | cytosol | 2.5.1.15 | sml:Smlt1734 | -
7,8-dihydrofolate synthetase | Dihydropteroate + ATP + L-Glutamate -> ADP + Phosphate + H+ + Dihydrofolate | cytosol | 6.3.2.12, 6.3.2.17 | erm:EYR00_09860 or stes:MG068_04045 | -
2-Amino-4-hydroxy-6-hydroxymethyl-7,8-dihydropteridine:4- | ABEE + 6-hydroxymethyl dihydropterin <-> H2O + Dihydropteroate | cytosol | 2.5.1.15 | sml:Smlt1734 | -
Molybdenum Cofactor Biosynthesis Protein 1 | H2O + GTP -> 8-amino-2,12,12-trihydroxy-4,4a,5a,6,9,10,11,11a,12,12a-decahydro-[1,3,2]dioxaphosphinino[4',5':5,6]pyrano[3,2-g]pteridine 2-oxide + PPi + H+ | cytosol | 4.1.99.18 | smz:SMD_2441 | -
7-carboxy-7-carbaguanine:ammonia ligase (ADP-forming) | 2-amino-4-oxo-4,7-dihydro-3H-pyrrolo[2,3-d]pyrimidine-5-carboxylate + ATP + NH3 -> 7-Cyano-7-deazaguanine + H2O + ADP + Phosphate + H+ | cytosol | 6.3.4.20 | sml:Smlt3700 | -
Aminodeoxychorismate Synthase | L-Glutamine + Chorismate <-> L-Glutamate + ADC | cytosol | 2.6.1.85 | hco:LOKO_02855 | -
Aminodeoxychorismate Lyase | ADC -> ABEE + Pyruvate + H+ | cytosol | 4.1.3.38 | smz:SMD_1225 | -

Subsystem: Folate biosynthesis